A. nidulans genome-scale model (aebrahim/failed_models): Reactions with no subsystem (part 4 of 6)
Organism: Aspergillus nidulans FGSC A4
1081 reactions and 651 genes.

- (3R)-3-Hydroxypalmitoyl-[acp] <=> Hexadecenoyl-[acp]_C16H29OSR in the cytoplasm. 3-Hydroxypalmitoyl-[acyl-carrier-protein] dehydratase (EC 4.2.1.61), encoded by AN7873.3.
- (3R)-3-Hydroxypalmitoyl-[acp] <=> Hexadecenoyl-[acp]_C16H29OSR in the cytoplasm. 3-Hydroxypalmitoyl-[acyl-carrier-protein] dehydratase (EC 4.2.1.61), encoded by AN3381.3.
- H2O_H2O + Diacylglycerol => Monoacylglycerol + 0.02 Eicosanoic acid-[acp] + 0.1051 Octadecatrienoic acid-[acp] + 1.087 Linolenoyl-[acp]_C18H29OSR + 1.2429 Oleoyl-[acp]_C18H33OSR + 0.086 Stearoyl-[acp]_C18H35OSR + 0.0039 Heptadecanoic acid-[acp] + 0.0276 Hexadecadienoic acid-[acp] + 0.0681 Hexadecenoyl-[acp]_C16H29OSR + 0.5161 Hexadecanoyl-[acp] + 0.0081 Pentadecanoic acid-[acp] + 0.0407 Tetradecenoyl-[acp]_C14H25OSR + 0.0444 Myristoyl-[acp]_C14H27OSR + 0.0821 Dodecanoyl-[acp] in the cytoplasm. Triacylglycerol lipase (EC 3.1.1.3), encoded by AN8046.3.
- H2O_H2O + Diacylglycerol => Monoacylglycerol + 0.02 Eicosanoic acid-[acp] + 0.1051 Octadecatrienoic acid-[acp] + 1.087 Linolenoyl-[acp]_C18H29OSR + 1.2429 Oleoyl-[acp]_C18H33OSR + 0.086 Stearoyl-[acp]_C18H35OSR + 0.0039 Heptadecanoic acid-[acp] + 0.0276 Hexadecadienoic acid-[acp] + 0.0681 Hexadecenoyl-[acp]_C16H29OSR + 0.5161 Hexadecanoyl-[acp] + 0.0081 Pentadecanoic acid-[acp] + 0.0407 Tetradecenoyl-[acp]_C14H25OSR + 0.0444 Myristoyl-[acp]_C14H27OSR + 0.0821 Dodecanoyl-[acp] in the cytoplasm. Triacylglycerol lipase (EC 3.1.1.3), encoded by AN5321.3.
- H2O_H2O + Diacylglycerol => Monoacylglycerol + 0.02 Eicosanoic acid-[acp] + 0.1051 Octadecatrienoic acid-[acp] + 1.087 Linolenoyl-[acp]_C18H29OSR + 1.2429 Oleoyl-[acp]_C18H33OSR + 0.086 Stearoyl-[acp]_C18H35OSR + 0.0039 Heptadecanoic acid-[acp] + 0.0276 Hexadecadienoic acid-[acp] + 0.0681 Hexadecenoyl-[acp]_C16H29OSR + 0.5161 Hexadecanoyl-[acp] + 0.0081 Pentadecanoic acid-[acp] + 0.0407 Tetradecenoyl-[acp]_C14H25OSR + 0.0444 Myristoyl-[acp]_C14H27OSR + 0.0821 Dodecanoyl-[acp] in the cytoplasm. Triacylglycerol lipase (EC 3.1.1.3), encoded by AN7046.3.
- Phosphatidate_C5H7O8PR2 => Orthophosphate_H3O4P + Diacylglycerol in the cytoplasm. Diacylglycerol pyrophosphate phosphatase (EC 3.1.3.-, 3.1.3.4), encoded by AN1671.3.
- Phosphatidate_C5H7O8PR2 => Orthophosphate_H3O4P + Diacylglycerol in the cytoplasm. Diacylglycerol pyrophosphate phosphatase (EC 3.1.3.-, 3.1.3.4), encoded by AN1292.3.
- Triacylglycerol + H2O_H2O => Diacylglycerol + 0.02 Eicosanoic acid-[acp] + 0.1051 Octadecatrienoic acid-[acp] + 1.087 Linolenoyl-[acp]_C18H29OSR + 1.2429 Oleoyl-[acp]_C18H33OSR + 0.086 Stearoyl-[acp]_C18H35OSR + 0.0039 Heptadecanoic acid-[acp] + 0.0276 Hexadecadienoic acid-[acp] + 0.0681 Hexadecenoyl-[acp]_C16H29OSR + 0.5161 Hexadecanoyl-[acp] + 0.0081 Pentadecanoic acid-[acp] + 0.0407 Tetradecenoyl-[acp]_C14H25OSR + 0.0444 Myristoyl-[acp]_C14H27OSR + 0.0821 Dodecanoyl-[acp] in the cytoplasm. Triacylglycerol lipase (EC 3.1.1.3), encoded by AN8046.3.
- Triacylglycerol + H2O_H2O => Diacylglycerol + 0.02 Eicosanoic acid-[acp] + 0.1051 Octadecatrienoic acid-[acp] + 1.087 Linolenoyl-[acp]_C18H29OSR + 1.2429 Oleoyl-[acp]_C18H33OSR + 0.086 Stearoyl-[acp]_C18H35OSR + 0.0039 Heptadecanoic acid-[acp] + 0.0276 Hexadecadienoic acid-[acp] + 0.0681 Hexadecenoyl-[acp]_C16H29OSR + 0.5161 Hexadecanoyl-[acp] + 0.0081 Pentadecanoic acid-[acp] + 0.0407 Tetradecenoyl-[acp]_C14H25OSR + 0.0444 Myristoyl-[acp]_C14H27OSR + 0.0821 Dodecanoyl-[acp] in the cytoplasm. Triacylglycerol lipase (EC 3.1.1.3), encoded by AN5321.3.
- Triacylglycerol + H2O_H2O => Diacylglycerol + 0.02 Eicosanoic acid-[acp] + 0.1051 Octadecatrienoic acid-[acp] + 1.087 Linolenoyl-[acp]_C18H29OSR + 1.2429 Oleoyl-[acp]_C18H33OSR + 0.086 Stearoyl-[acp]_C18H35OSR + 0.0039 Heptadecanoic acid-[acp] + 0.0276 Hexadecadienoic acid-[acp] + 0.0681 Hexadecenoyl-[acp]_C16H29OSR + 0.5161 Hexadecanoyl-[acp] + 0.0081 Pentadecanoic acid-[acp] + 0.0407 Tetradecenoyl-[acp]_C14H25OSR + 0.0444 Myristoyl-[acp]_C14H27OSR + 0.0821 Dodecanoyl-[acp] in the cytoplasm. Triacylglycerol lipase (EC 3.1.1.3), encoded by AN7046.3.
- 1-Phosphatidyl-D-myo-inositol 4,5-bisphosphate_C11H19O19P3R2 => D-myo-inositol 1,4,5-trisphosphate + Diacylglycerol in the cytoplasm. 1-Phosphatidylinositol-4,5-bisphosphate phosphodiesterase (EC 3.1.4.11), encoded by AN2947.3.
- 1-Phosphatidyl-D-myo-inositol + ATP_C10H16N5O13P3 => 1-Phosphatidyl-1D-myo-inositol 4-phosphate_C11H18O16P2R2 + ADP_C10H15N5O10P2 in the cytoplasm. Phosphatidylinositol 4-kinase (EC 2.7.1.67), encoded by AN4709.3.
- 1-Phosphatidyl-D-myo-inositol + Ceramide-3 => Inositol phosphorylceramide_C48H89NO15PR2 in the cytoplasm. MIP2C synthase (EC 2.-.-.-), encoded by AN4991.3.
- Inositol phosphorylceramide_C48H89NO15PR2 + GDPmannose => Mannose-inositol-P-ceramide_C56H101NO21PR2 in the cytoplasm. MIPC synthase, encoded by AN6534.3.
- 1-Phosphatidyl-D-myo-inositol + Mannose-inositol-P-ceramide_C56H101NO21PR2 => Inositol-mannose-P-inositol-P-ceramide in the cytoplasm. MIP2C synthase (EC 2.-.-.-), encoded by AN4991.3.
- Maltose_C12H22O11 + H2O_H2O => 2 alpha-D-Glucose_C6H12O6 in the cytoplasm. alpha-Glucosidase (EC 3.2.1.20), encoded by AN4843.3.
- Maltose_C12H22O11 + H2O_H2O => 2 alpha-D-Glucose_C6H12O6 in the cytoplasm. alpha-Glucosidase (EC 3.2.1.20), encoded by AN10420.3 or AN10423.3.
- Maltose_C12H22O11 + H2O_H2O => 2 alpha-D-Glucose_C6H12O6 in the cytoplasm. alpha-Glucosidase (EC 3.2.1.20), encoded by AN7345.3.
- Maltose_C12H22O11 + H2O_H2O => 2 alpha-D-Glucose_C6H12O6 in the cytoplasm. alpha-Glucosidase (EC 3.2.1.20), encoded by AN0941.3.
- Maltose_C12H22O11 + H2O_H2O => 2 alpha-D-Glucose_C6H12O6 in the cytoplasm. alpha-Glucosidase (EC 3.2.1.20), encoded by AN8953.3.
- Lactose_C12H22O11 + H2O_H2O => alpha-D-Glucose_C6H12O6 + D-Galactose_C6H12O6 in the cytoplasm. beta-Galactosidase (EC 3.2.1.23), encoded by AN0756.3.
- D-Galactose_C6H12O6 + ATP_C10H16N5O13P3 => alpha-D-Galactose 1-phosphate_C6H13O9P + ADP_C10H15N5O10P2 in the cytoplasm. Galactokinase (EC 2.7.1.6), encoded by AN4957.3.
- Lactose_C12H22O11 + H2O_H2O => alpha-D-Glucose_C6H12O6 + D-Galactose_C6H12O6 in the cytoplasm. beta-Galactosidase (EC 3.2.1.23), encoded by AN0980.3.
- Lactose_C12H22O11 + H2O_H2O => alpha-D-Glucose_C6H12O6 + D-Galactose_C6H12O6 in the cytoplasm. beta-Galactosidase (EC 3.2.1.23), encoded by AN3201.3.
- Lactose_C12H22O11 + H2O_H2O => alpha-D-Glucose_C6H12O6 + D-Galactose_C6H12O6 in the cytoplasm. beta-Galactosidase (EC 3.2.1.23), encoded by AN2463.3.
- H2O_H2O + Chitin => N-Acetyl-D-glucosamine_C8H15NO6 in the cytoplasm. Chitinase (Endochitinase) (EC 3.2.1.14), encoded by AN8241.3.
- H2O_H2O + Chitin => N-Acetyl-D-glucosamine_C8H15NO6 in the cytoplasm. Chitinase (Endochitinase) (EC 3.2.1.14), encoded by AN4871.3.
- H2O_H2O + Chitin => N-Acetyl-D-glucosamine_C8H15NO6 in the cytoplasm. Chitinase (Endochitinase) (EC 3.2.1.14), encoded by AN5454.3.
- H2O_H2O + Chitin => N-Acetyl-D-glucosamine_C8H15NO6 in the cytoplasm. Chitinase (Endochitinase) (EC 3.2.1.14), encoded by AN9390.3.
- H2O_H2O + Chitin => N-Acetyl-D-glucosamine_C8H15NO6 in the cytoplasm. Chitinase (Endochitinase) (EC 3.2.1.14), encoded by AN1502.3.
- H2O_H2O + Chitin => Chitosan + Acetate_C2H4O2 in the cytoplasm. Chitin deacetylase (EC 3.5.1.41), encoded by AN10306.3 or AN10309.3.
- Versiconal hemiacetal acetate + H2O_H2O => Versiconal + S-Adenosyl-L-methionine_C15H22N6O5S in the cytoplasm. Putative sterigmatocystin biosynthesis lipase/esterase STCI, encoded by AN7816.3.
- S-Adenosyl-L-methionine_C15H22N6O5S + L-Histidine_C6H9N3O2 => S-Adenosyl-L-homocysteine_C14H20N6O5S + N(pai)-Methyl-L-histidine in the cytoplasm. HNRNP arginine N-methyltransferase (EC 2.1.1.-), encoded by AN3096.3 and AN0092.3 and AN1743.3 and AN1957.3 and AN3313.3.
- S-Adenosyl-L-methionine_C15H22N6O5S + 2-(3-Carboxy-3-aminopropyl)-L-histidine => S-Adenosyl-L-homocysteine_C14H20N6O5S + 2-[3-Carboxy-3-(methylammonio)propyl]-L-histidine_C11H18N4O4 in the cytoplasm. Diphthine synthase (EC 2.1.1.98), encoded by AN0720.3.
- Zymosterol_C27H44O + S-Adenosyl-L-methionine_C15H22N6O5S => S-Adenosyl-L-homocysteine_C14H20N6O5S + Fecosterol_C28H46O in the cytoplasm. S-adenosyl-methionine delta-24-sterol-C-methyltransferase (EC 2.1.1.41), encoded by AN7146.3.
- Fecosterol_C28H46O => Episterol_C28H46O in the cytoplasm. C-8 sterol isomerase, encoded by AN0451.3.
- Oxygen_O2 + NADPH_C21H30N7O17P3 + Episterol_C28H46O => NADP(+)_C21H28N7O17P3 + Ergosta-5,7,24(28)-trienol in the cytoplasm. C-4 sterol methyl oxidase (EC 1.3.3.2), encoded by AN6506.3.
- Oxygen_O2 + NADPH_C21H30N7O17P3 + Ergosta-5,7,24(28)-trienol => NADP(+)_C21H28N7O17P3 + Ergosta-5,7,22,24(28)-tetraenol in the cytoplasm. C-22 sterol desaturase (EC 1.14.14.-), encoded by AN4042.3.
- NADPH_C21H30N7O17P3 + Ergosta-5,7,22,24(28)-tetraenol => NADP(+)_C21H28N7O17P3 + Ergosterol_C28H44O in the cytoplasm. C-4 sterol methyl oxidase (EC 1.3.1.71), encoded by AN10648.3 or AN10652.3.
- NADPH_C21H30N7O17P3 + Ergosta-5,7,22,24(28)-tetraenol => NADP(+)_C21H28N7O17P3 + Ergosterol_C28H44O in the cytoplasm. C-4 sterol methyl oxidase (EC 1.3.1.71), encoded by AN2684.3.
- Oxygen_O2 + NADPH_C21H30N7O17P3 + Episterol_C28H46O => NADP(+)_C21H28N7O17P3 + Ergosta-5,7,24(28)-trienol in the cytoplasm. C-4 sterol methyl oxidase (EC 1.3.3.2), encoded by AN3638.3.
- S-Adenosyl-L-methionine_C15H22N6O5S + NAD(+)_C21H27N7O14P2 + 5-Hydroxyaverantin => NADH_C21H29N7O14P2 + H+ + Averufin in the cytoplasm. Unknown, encoded by AN7817.3.
- Oxygen_O2 + Averufin => Versiconal hemiacetal acetate + H2O_H2O in the cytoplasm. Putative sterigmatocystin biosynthesis protein stcO, encoded by AN7811.3.
- H2O_H2O + ATP_C10H16N5O13P3 => Orthophosphate_H3O4P + H+ + ADP_C10H15N5O10P2 in the cytoplasm. 1103, no gene assigned.
- S-Adenosyl-L-methionine_C15H22N6O5S + Demethylsterigmatocystin => Sterigmatocystin_C18H12O6 + S-Adenosyl-L-homocysteine_C14H20N6O5S in the cytoplasm. Demethylsterigmatocystin 6-O-methyltransferase (EC 2.1.1.109), encoded by AN10889.3 or AN10884.3.
- Sterigmatocystin_C18H12O6 + S-Adenosyl-L-methionine_C15H22N6O5S => S-Adenosyl-L-homocysteine_C14H20N6O5S + O-methylsterigmatocystin in the cytoplasm. Demethylsterigmatocystin 6-O-methyltransferase (EC 2.1.1.110), encoded by AN9223.3.
- O-methylsterigmatocystin + Oxygen_O2 + NADPH_C21H30N7O17P3 + H+ => NADP(+)_C21H28N7O17P3 + H2O_H2O + Aflatoxin B1_C17H12O6 in the cytoplasm. O-Methylsterigmatocystin oxidoreductase (EC 1.14.1.-), encoded by AN1601.3.
- O-methylsterigmatocystin + Oxygen_O2 + NADPH_C21H30N7O17P3 + H+ => NADP(+)_C21H28N7O17P3 + H2O_H2O + Aflatoxin B1_C17H12O6 in the cytoplasm. O-Methylsterigmatocystin oxidoreductase (EC 1.14.1.-), encoded by AN3394.3.
- O-methylsterigmatocystin + Oxygen_O2 + NADPH_C21H30N7O17P3 + H+ => NADP(+)_C21H28N7O17P3 + H2O_H2O + Aflatoxin B1_C17H12O6 in the cytoplasm. O-Methylsterigmatocystin oxidoreductase (EC 1.14.1.-), encoded by AN11192.3 or AN11200.3.
- O-methylsterigmatocystin + Oxygen_O2 + NADPH_C21H30N7O17P3 + H+ => NADP(+)_C21H28N7O17P3 + H2O_H2O + Aflatoxin G1_C17H14O7 in the cytoplasm. O-Methylsterigmatocystin oxidoreductase (EC 1.14.1.-), encoded by AN1601.3.
- O-methylsterigmatocystin + Oxygen_O2 + NADPH_C21H30N7O17P3 + H+ => NADP(+)_C21H28N7O17P3 + H2O_H2O + Aflatoxin G1_C17H14O7 in the cytoplasm. O-Methylsterigmatocystin oxidoreductase (EC 1.14.1.-), encoded by AN3394.3.
- O-methylsterigmatocystin + Oxygen_O2 + NADPH_C21H30N7O17P3 + H+ => NADP(+)_C21H28N7O17P3 + H2O_H2O + Aflatoxin G1_C17H14O7 in the cytoplasm. O-Methylsterigmatocystin oxidoreductase (EC 1.14.1.-), encoded by AN11192.3 or AN11200.3.
- S-Adenosyl-L-methionine_C15H22N6O5S + Dihydrodemethylsterigmatocystin => S-Adenosyl-L-homocysteine_C14H20N6O5S + Dihydrosterigmatocystin in the cytoplasm. Demethylsterigmatocystin 6-O-methyltransferase (EC 2.1.1.109), encoded by AN10889.3 or AN10884.3.
- S-Adenosyl-L-methionine_C15H22N6O5S + Dihydrosterigmatocystin => S-Adenosyl-L-homocysteine_C14H20N6O5S + Dihydro-O-methylsterigmatocystin in the cytoplasm. Demethylsterigmatocystin 6-O-methyltransferase (EC 2.1.1.110), encoded by AN9223.3.
- Oxygen_O2 + NADPH_C21H30N7O17P3 + H+ + Dihydro-O-methylsterigmatocystin => NADP(+)_C21H28N7O17P3 + H2O_H2O + Aflatoxin B2 in the cytoplasm. O-Methylsterigmatocystin oxidoreductase (EC 1.14.1.-), encoded by AN1601.3.
- Oxygen_O2 + NADPH_C21H30N7O17P3 + H+ + Dihydro-O-methylsterigmatocystin => NADP(+)_C21H28N7O17P3 + H2O_H2O + Aflatoxin B2 in the cytoplasm. O-Methylsterigmatocystin oxidoreductase (EC 1.14.1.-), encoded by AN3394.3.
- Oxygen_O2 + NADPH_C21H30N7O17P3 + H+ + Dihydro-O-methylsterigmatocystin => NADP(+)_C21H28N7O17P3 + H2O_H2O + Aflatoxin B2 in the cytoplasm. O-Methylsterigmatocystin oxidoreductase (EC 1.14.1.-), encoded by AN11192.3 or AN11200.3.
- Oxygen_O2 + NADPH_C21H30N7O17P3 + H+ + Dihydro-O-methylsterigmatocystin => NADP(+)_C21H28N7O17P3 + H2O_H2O + Aflatoxin G2_C17H14O7 in the cytoplasm. O-Methylsterigmatocystin oxidoreductase (EC 1.14.1.-), encoded by AN1601.3.
- Oxygen_O2 + NADPH_C21H30N7O17P3 + H+ + Dihydro-O-methylsterigmatocystin => NADP(+)_C21H28N7O17P3 + H2O_H2O + Aflatoxin G2_C17H14O7 in the cytoplasm. O-Methylsterigmatocystin oxidoreductase (EC 1.14.1.-), encoded by AN3394.3.
- Oxygen_O2 + NADPH_C21H30N7O17P3 + H+ + Dihydro-O-methylsterigmatocystin => NADP(+)_C21H28N7O17P3 + H2O_H2O + Aflatoxin G2_C17H14O7 in the cytoplasm. O-Methylsterigmatocystin oxidoreductase (EC 1.14.1.-), encoded by AN11192.3 or AN11200.3.
- Versiconal => Versicolorin B + H2O_H2O in the cytoplasm. Versicolorin B synthase, encoded by AN7812.3.
- Versicolorin B + NAD(+)_C21H27N7O14P2 => Versicolorin A + NADH_C21H29N7O14P2 + H+ in the cytoplasm. Sterigmatocystin biosynthesis P450 monooxygenase (EC 1.14.-.-), encoded by AN11013.3 or AN11017.3.
- Versicolorin A + NADPH_C21H30N7O17P3 + H+ => NADP(+)_C21H28N7O17P3 + H2O_H2O + Demethylsterigmatocystin in the cytoplasm. Versicolorin reductase (EC 1.1.-.-), encoded by AN7806.3.
- Versicolorin A + NADPH_C21H30N7O17P3 + H+ => NADP(+)_C21H28N7O17P3 + H2O_H2O + Demethylsterigmatocystin in the cytoplasm. Versicolorin reductase (EC 1.1.-.-), encoded by AN7808.3.
- Versicolorin B + NADPH_C21H30N7O17P3 + H+ => NADP(+)_C21H28N7O17P3 + H2O_H2O + Dihydrodemethylsterigmatocystin in the cytoplasm. Versicolorin reductase (EC 1.1.-.-), encoded by AN7806.3.
- Versicolorin B + NADPH_C21H30N7O17P3 + H+ => NADP(+)_C21H28N7O17P3 + H2O_H2O + Dihydrodemethylsterigmatocystin in the cytoplasm. Versicolorin reductase (EC 1.1.-.-), encoded by AN7808.3.
- L-Serine_C3H7NO3 + L-Homocysteine_C4H9NO2S => L-Cystathionine_C7H14N2O4S in the cytoplasm. Cystathionine beta-synthase (EC 4.2.1.22), encoded by AN1513.3.
- 5-Methyltetrahydropteroyltri-L-glutamate_C30H39N9O12 + L-Homocysteine_C4H9NO2S => Tetrahydropteroyltri-L-glutamate_C29H37N9O12 + L-Methionine_C5H11NO2S in the cytoplasm. Vitamin B12-(cobalamin)-independent methionine synthase (EC 2.1.1.14), encoded by AN4443.3.
- Pyruvate_C3H4O3 => CO2_CO2 + Acetaldehyde_C2H4O in the cytoplasm. Pyruvate decarboxylase (EC 4.1.1.1), encoded by AN8396.3.
- Glycine_C2H5NO2 + Acetaldehyde_C2H4O => L-Threonine_C4H9NO3 in the cytoplasm. Threonine aldolase (EC 4.1.2.5), encoded by AN7564.3.
- L-Threonine_C4H9NO3 => 2-Oxobutanoate_C4H6O3 + NH3_H3N in the cytoplasm. L-Serine dehydratase (EC 4.2.1.16), encoded by AN3866.3.
- L-Threonine_C4H9NO3 + NAD(+)_C21H27N7O14P2 => NADH_C21H29N7O14P2 + Glycine_C2H5NO2 + Acetate_C2H4O2 in the cytoplasm. Threonine dehydrogenase (EC 1.1.1.103), encoded by AN9064.3.
- Tetrahydrofolate_C19H23N7O6 + L-Serine_C3H7NO3 <=> 5,10-Methylenetetrahydrofolate_C20H23N7O6 + Glycine_C2H5NO2 in the cytoplasm. Glycine hydroxymethyltransferase (EC 2.1.2.1), encoded by AN3058.3.
- Glyoxylate_C2H2O3 + L-Alanine_C3H7NO2 <=> Pyruvate_C3H4O3 + Glycine_C2H5NO2 in the cytoplasm. Alanine-glyoxylate transaminase (EC 2.6.1.44), encoded by AN1342.3.
- Tetrahydrofolate_C19H23N7O6 + NAD(+)_C21H27N7O14P2 + Glycine_C2H5NO2 => NH3_H3N + NADH_C21H29N7O14P2 + 5,10-Methylenetetrahydrofolate_C20H23N7O6 + CO2_CO2 in the cytoplasm. Aminomethyltransferase (EC 2.1.2.10), encoded by AN1198.3.
- (R)-2-Oxoisovalerate + 5,10-Methylenetetrahydrofolate_C20H23N7O6 => Tetrahydrofolate_C19H23N7O6 + 2-Dehydropantoate_C6H10O4 in the cytoplasm. Ketopentoate hydroxymethyl transferase (EC 2.1.2.11), encoded by AN1778.3.
- Tetrahydrofolate_C19H23N7O6 + NAD(+)_C21H27N7O14P2 + Glycine_C2H5NO2 => NH3_H3N + NADH_C21H29N7O14P2 + 5,10-Methylenetetrahydrofolate_C20H23N7O6 + CO2_CO2 in the cytoplasm. Aminomethyltransferase (EC 2.1.2.10), encoded by AN8654.3.
- 5,10-Methylenetetrahydrofolate_C20H23N7O6 + dUMP_C9H13N2O8P => dTMP_C10H15N2O8P + Dihydrofolate_C19H21N7O6 in the cytoplasm. Thymidylate synthase (EC 2.1.1.45), encoded by AN7028.3.
- dTMP_C10H15N2O8P => Orthophosphate_H3O4P + Thymidine_C10H14N2O5 in the cytoplasm. 5'-Nucleotidase (EC 3.1.3.5), encoded by AN5939.3.
- dTMP_C10H15N2O8P => Orthophosphate_H3O4P + Thymidine_C10H14N2O5 in the cytoplasm. 5'-Nucleotidase (EC 3.1.3.5), encoded by AN10661.3 or AN10663.3.
- dTMP_C10H15N2O8P => Orthophosphate_H3O4P + Thymidine_C10H14N2O5 in the cytoplasm. 5'-Nucleotidase (EC 3.1.3.5), encoded by AN5655.3.
- Formyltetrahydrofolate + AICAR <=> Tetrahydrofolate_C19H23N7O6 + 1-(5'-Phosphoribosyl)-5-formamido-4-imidazolecarboxamide in the cytoplasm. 5-Aminoimidazole-4-carboxamide ribonucleotide (AICAR) transformylase (EC 2.1.2.3), encoded by AN4464.3.
- Glycine_C2H5NO2 + Acetaldehyde_C2H4O => L-Threonine_C4H9NO3 in the cytoplasm. Threonine aldolase (EC 4.1.2.5), encoded by AN5426.3.
- L-Threonine_C4H9NO3 + NAD(+)_C21H27N7O14P2 => NADH_C21H29N7O14P2 + Glycine_C2H5NO2 + Acetate_C2H4O2 in the cytoplasm. Threonine dehydrogenase (EC 1.1.1.103), encoded by AN2158.3.
- L-Threonine_C4H9NO3 + NAD(+)_C21H27N7O14P2 => NADH_C21H29N7O14P2 + Glycine_C2H5NO2 + Acetate_C2H4O2 in the cytoplasm. Threonine dehydrogenase (EC 1.1.1.103), encoded by AN2666.3.
- 5'-Phosphoribosylglycinamide + Formyltetrahydrofolate => Tetrahydrofolate_C19H23N7O6 + 5'-Phosphoribosyl-N-formylglycinamide in the cytoplasm. Glycinamide ribotide transformylase (EC 2.1.2.2), encoded by AN10753.3 or AN10760.3.
- L-Glutamine_C5H10N2O3 + 5'-Phosphoribosyl-N-formylglycinamide + ATP_C10H16N5O13P3 => Orthophosphate_H3O4P + L-Glutamate_C5H9NO4 + 2-(Formamido)-N1-(5'-phosphoribosyl)acetamidine + ADP_C10H15N5O10P2 in the cytoplasm. 5'-Phosphoribosylformyl glycinamidine synthetase (EC 6.3.5.3), encoded by AN8121.3.
- 2-(Formamido)-N1-(5'-phosphoribosyl)acetamidine + ATP_C10H16N5O13P3 => Orthophosphate_H3O4P + Aminoimidazole ribotide + ADP_C10H15N5O10P2 in the cytoplasm. Phosphoribosylformylglycinamide cyclo-ligase (EC 6.3.3.1), encoded by AN6541.3.
- 3-Phosphonooxypyruvate_C3H5O7P + L-Glutamate_C5H9NO4 => 2-Oxoglutarate_C5H6O5 + 3-Phosphoserine in the cytoplasm. Phosphoserine transaminase (EC 2.6.1.52), encoded by AN10298.3 or AN10301.3.
- 3-Phosphoserine => L-Serine_C3H7NO3 + Orthophosphate_H3O4P in the cytoplasm. Phosphoserine phosphatase (EC 3.1.3.3), no gene assigned.
- L-Serine_C3H7NO3 => Pyruvate_C3H4O3 + NH3_H3N in the cytoplasm. Catabolic serine (threonine) dehydratase (EC 4.2.1.13), encoded by AN4217.3.
- L-Serine_C3H7NO3 => Pyruvate_C3H4O3 + NH3_H3N in the cytoplasm. Catabolic serine (threonine) dehydratase (EC 4.2.1.13), encoded by AN3866.3.
- L-Serine_C3H7NO3 + Indoleglycerol phosphate => L-Tryptophan_C11H12N2O2 + D-Glyceraldehyde 3-phosphate_C3H7O6P in the cytoplasm. Tryptophan synthetase (EC 4.2.1.20), encoded by AN6231.3 and AN5444.3.
- D-Xylulose 5-phosphate_C5H11O8P + Formaldehyde_CH2O <=> D-Glyceraldehyde 3-phosphate_C3H7O6P + Glycerone_C3H6O3 in the cytoplasm. Dihydroxyacetone synthase (EC 2.2.1.3), encoded by AN8551.3.
- D-Xylulose 5-phosphate_C5H11O8P + Formaldehyde_CH2O <=> D-Glyceraldehyde 3-phosphate_C3H7O6P + Glycerone_C3H6O3 in the cytoplasm. Dihydroxyacetone synthase (EC 2.2.1.3), encoded by AN8935.3.
- D-Xylulose 5-phosphate_C5H11O8P + Formaldehyde_CH2O <=> D-Glyceraldehyde 3-phosphate_C3H7O6P + Glycerone_C3H6O3 in the cytoplasm. Dihydroxyacetone synthase (EC 2.2.1.3), encoded by AN0688.3.
- L-Tryptophan_C11H12N2O2 + Oxygen_O2 => L-Formylkynurenine_C11H12N2O4 in the cytoplasm. Tryptophan 2,3-dioxygenase (EC 1.13.11.11), encoded by AN2509.3.
- L-Formylkynurenine_C11H12N2O4 => L-Kynurenine_C10H12N2O3 + Formate_CH2O2 in the cytoplasm. Kynurenine formamidase (EC 3.5.1.9), encoded by AN4577.3.
- L-Kynurenine_C10H12N2O3 => Anthranilate_C7H7NO2 + L-Alanine_C3H7NO2 in the cytoplasm. Kynureninase (EC 3.7.1.3), encoded by AN5952.3.
- Glutathione_C10H17N3O6S + L-Alanine_C3H7NO2 => Cys-Gly + R-S-Alanylglycine in the cytoplasm. gamma-Glutamyltranspeptidase (EC 2.3.2.2), encoded by AN10444.3 or AN10467.3.
- 5-Phospho-alpha-D-ribose 1-diphosphate_C5H13O14P3 + Anthranilate_C7H7NO2 => Pyrophosphate_H4O7P2 + N-(5-Phospho-D-ribosyl)anthranilate_C12H16NO9P in the cytoplasm. Anthranilate phosphoribosyl transferase (EC 2.4.2.18), encoded by AN3634.3.
- N-(5-Phospho-D-ribosyl)anthranilate_C12H16NO9P => 1-(2-Carboxyphenylamino)-1-deoxy-D-ribulose 5-phosphate_C12H16NO9P in the cytoplasm. N-(5'-Phosphoribosyl)-anthranilate isomerase (EC 5.3.1.24), encoded by AN0648.3.
- 1-(2-Carboxyphenylamino)-1-deoxy-D-ribulose 5-phosphate_C12H16NO9P => Indoleglycerol phosphate + CO2_CO2 in the cytoplasm. Indoleglycerol phosphate synthase (EC 4.1.1.48), encoded by AN0648.3.
- L-Kynurenine_C10H12N2O3 => Anthranilate_C7H7NO2 + L-Alanine_C3H7NO2 in the cytoplasm. Kynureninase (EC 3.7.1.3), encoded by AN1857.3.
- Oxygen_O2 + NADPH_C21H30N7O17P3 + L-Kynurenine_C10H12N2O3 => NADP(+)_C21H28N7O17P3 + 3-Hydroxykynurenine_C10H12N2O4 in the cytoplasm. Kynurenine 3-monooxygenase (EC 1.14.13.9), encoded by AN5200.3.
- 3-Hydroxykynurenine_C10H12N2O4 => 3-Hydroxyanthranilate_C7H7NO3 + L-Alanine_C3H7NO2 in the cytoplasm. Kynureninase (EC 3.7.1.3), encoded by AN5952.3.
- Oxygen_O2 + 3-Hydroxyanthranilate_C7H7NO3 => 2-Amino-3-carboxymuconate semialdehyde_C7H7NO5 in the cytoplasm. 3-Hydroxyanthranilate 3,4-dioxygenase (EC 1.13.11.6), no gene assigned.
- 2-Amino-3-carboxymuconate semialdehyde_C7H7NO5 => CO2_CO2 + 2-Aminomuconate 6-semialdehyde in the cytoplasm. Picolinic acid decarboxylase (EC 4.1.1.45), encoded by AN0050.3.
- NAD(+)_C21H27N7O14P2 + 2-Aminomuconate 6-semialdehyde => NADH_C21H29N7O14P2 + 2-Aminomuconate_C6H7NO4 in the cytoplasm. Aminomuconate-semialdehyde dehydrogenase (EC 1.2.1.32), encoded by AN1689.3.
- NADPH_C21H30N7O17P3 + 2-Aminomuconate_C6H7NO4 => NH3_H3N + NADP(+)_C21H28N7O17P3 + 2-Oxoadipate_C6H8O5 in the cytoplasm. 2-Aminomuconate-reductase-rxn (EC 1.5.1.-), encoded by AN11062.3 or AN11068.3.
- 3-Hydroxykynurenine_C10H12N2O4 => 3-Hydroxyanthranilate_C7H7NO3 + L-Alanine_C3H7NO2 in the cytoplasm. Kynureninase (EC 3.7.1.3), encoded by AN1857.3.
- L-Tryptophan_C11H12N2O2 + Oxygen_O2 => L-Formylkynurenine_C11H12N2O4 in the cytoplasm. Tryptophan 2,3-dioxygenase (EC 1.13.11.11), encoded by AN1858.3.
- L-Serine_C3H7NO3 + Palmitoyl-CoA_C37H66N7O17P3S => 3-Dehydrosphinganine_C18H37NO2 + Coenzyme A_C21H36N7O16P3S + CO2_CO2 in the cytoplasm. Serine C-palmitoyltransferase (EC 2.3.1.50), encoded by AN1102.3.
- 7 NAD(+)_C21H27N7O14P2 [cytoplasm] + 7 FAD_C27H33N9O15P2 [mitochondria] + 7 Coenzyme A_C21H36N7O16P3S [cytoplasm] + Myristic acid [cytoplasm] + ATP_C10H16N5O13P3 [cytoplasm] => Pyrophosphate_H4O7P2 [cytoplasm] + 7 NADH_C21H29N7O14P2 [cytoplasm] + 7 FADH2_C27H35N9O15P2 [mitochondria] + AMP_C10H14N5O7P [cytoplasm] + 7 Acetyl-CoA_C23H38N7O17P3S [cytoplasm]. Fatty acid degradation (EC 1.3.3.6, 4.2.1.17, 1.1.1.-, 2.3.1.16), encoded by AN6752.3 and AN7111.3 and AN5646.3.
- Oxygen_O2 + 9 Malonyl-CoA_C24H38N7O19P3S + Acetyl-CoA_C23H38N7O17P3S => Norsolorinic acid in the cytoplasm. Fatty acid synthase/Polyketide syntase, encoded by AN7815.3 and AN7814.3.
- Norsolorinic acid + NADPH_C21H30N7O17P3 + H+ => NADP(+)_C21H28N7O17P3 + Averantin in the cytoplasm. Norsolorinic acid reductase (EC 1.1.1.-), encoded by AN7821.3.
- Oxygen_O2 + NADPH_C21H30N7O17P3 + H+ + Averantin => NADP(+)_C21H28N7O17P3 + 5-Hydroxyaverantin + H2O_H2O in the cytoplasm. Sterigmatocystin biosynthesis P450 monooxygenase (EC 1.14.-.-), encoded by AN7818.3.
- Oxygen_O2 + NADPH_C21H30N7O17P3 + H+ + Averantin => NADP(+)_C21H28N7O17P3 + 5-Hydroxyaverantin + H2O_H2O in the cytoplasm. Sterigmatocystin biosynthesis P450 monooxygenase (EC 1.14.-.-), encoded by AN7804.3.
- Oxygen_O2 + NADPH_C21H30N7O17P3 + H+ + Averantin => NADP(+)_C21H28N7O17P3 + 5-Hydroxyaverantin + H2O_H2O in the cytoplasm. Sterigmatocystin biosynthesis P450 monooxygenase (EC 1.14.-.-), encoded by AN7824.3.
- Oxygen_O2 + NADPH_C21H30N7O17P3 + H+ + Averantin => NADP(+)_C21H28N7O17P3 + 5-Hydroxyaverantin + H2O_H2O in the cytoplasm. Sterigmatocystin biosynthesis P450 monooxygenase (EC 1.14.-.-), encoded by AN7804.3.
- Oxygen_O2 + NADPH_C21H30N7O17P3 + H+ + Averantin => NADP(+)_C21H28N7O17P3 + 5-Hydroxyaverantin + H2O_H2O in the cytoplasm. Sterigmatocystin biosynthesis P450 monooxygenase (EC 1.14.-.-), encoded by AN7824.3.
- Norsolorinic acid + NADPH_C21H30N7O17P3 + H+ => NADP(+)_C21H28N7O17P3 + Averantin in the cytoplasm. Norsolorinic acid reductase (EC 1.1.1.-), encoded by AN7805.3.
- Oxygen_O2 + 9 Malonyl-CoA_C24H38N7O19P3S + Acetyl-CoA_C23H38N7O17P3S => Norsolorinic acid in the cytoplasm. Fatty acid synthase/Polyketide syntase, encoded by AN7825.3.
- Fumarate_C4H4O4 + FADH2_C27H35N9O15P2 => Succinate_C4H6O4 + FAD_C27H33N9O15P2 in the mitochondria. Succinate dehydrogenase (EC 1.3.99.1), encoded by AN2916.3 and AN2332.3 and AN1543.3.
- 8 NAD(+)_C21H27N7O14P2 [cytoplasm] + 8 FAD_C27H33N9O15P2 [mitochondria] + 8 Coenzyme A_C21H36N7O16P3S [cytoplasm] + Palmitate_C16H32O2 [cytoplasm] + ATP_C10H16N5O13P3 [cytoplasm] => Pyrophosphate_H4O7P2 [cytoplasm] + 8 NADH_C21H29N7O14P2 [cytoplasm] + 8 FADH2_C27H35N9O15P2 [mitochondria] + AMP_C10H14N5O7P [cytoplasm] + 8 Acetyl-CoA_C23H38N7O17P3S [cytoplasm]. Fatty acid degradation (EC 1.3.3.6, 4.2.1.17, 1.1.1.-, 2.3.1.16), encoded by AN6752.3 and AN7111.3 and AN5646.3.
- Ubiquinone + FADH2_C27H35N9O15P2 => Ubiquinol + FAD_C27H33N9O15P2 in the mitochondria. Electron-transferring-flavoprotein dehydrogenase (EC 1.5.5.1), encoded by AN5703.3.
- 9 NAD(+)_C21H27N7O14P2 [cytoplasm] + 9 FAD_C27H33N9O15P2 [mitochondria] + 9 Coenzyme A_C21H36N7O16P3S [cytoplasm] + Stearate_C18H36O2 [cytoplasm] + ATP_C10H16N5O13P3 [cytoplasm] => Pyrophosphate_H4O7P2 [cytoplasm] + 9 NADH_C21H29N7O14P2 [cytoplasm] + 9 FADH2_C27H35N9O15P2 [mitochondria] + AMP_C10H14N5O7P [cytoplasm] + 9 Acetyl-CoA_C23H38N7O17P3S [cytoplasm]. Fatty acid degradation (EC 1.3.3.6, 4.2.1.17, 1.1.1.-, 2.3.1.16), encoded by AN6752.3 and AN7111.3 and AN5646.3.
- Succinyl-CoA_C25H40N7O19P3S + Orthophosphate_H3O4P + GDP_C10H15N5O11P2 <=> Succinate_C4H6O4 + GTP_C10H16N5O14P3 + Coenzyme A_C21H36N7O16P3S in the mitochondria. Succinate CoA ligase (GDP forming) (EC 6.2.1.4), encoded by AN2295.3 and AN7000.3.
- Coenzyme A_C21H36N7O16P3S + O-Acetylcarnitine_C9H17NO4 <=> Carnitine_C7H15NO3 + Acetyl-CoA_C23H38N7O17P3S in the mitochondria. Carnitine O-acetyltransferase (EC 2.3.1.7), encoded by AN6279.3.
- Coenzyme A_C21H36N7O16P3S + S-Acetyldihydrolipoamide_C10H19NO2S2 <=> Dihydrolipoamide + Acetyl-CoA_C23H38N7O17P3S in the mitochondria. Dihydrolipoamide S-acetyltransferase (EC 2.3.1.12), encoded by AN6708.3.
- H2O_H2O + Acetyl-CoA_C23H38N7O17P3S => Coenzyme A_C21H36N7O16P3S + Acetate_C2H4O2 in the mitochondria. Acetyl-CoA hydrolase (EC 3.1.2.1), encoded by AN1547.3.
- Coenzyme A_C21H36N7O16P3S + ATP_C10H16N5O13P3 + Acetate_C2H4O2 => Pyrophosphate_H4O7P2 + AMP_C10H14N5O7P + Acetyl-CoA_C23H38N7O17P3S in the mitochondria. Acetyl-CoA synthase (EC 6.2.1.1), encoded by AN5833.3.
- L-Glutamate_C5H9NO4 + Acetyl-CoA_C23H38N7O17P3S => N-Acetyl-L-glutamate_C7H11NO5 + Coenzyme A_C21H36N7O16P3S in the mitochondria. Amino-acid N-acetyltransferase (EC 2.3.1.1), encoded by AN7722.3.
- 2 Acetyl-CoA_C23H38N7O17P3S <=> Coenzyme A_C21H36N7O16P3S + Acetoacetyl coenzyme A in the mitochondria. Acetyl-CoA C-acetyltransferase (EC 2.3.1.9), encoded by AN1409.3.
- 2 Acetyl-CoA_C23H38N7O17P3S <=> Coenzyme A_C21H36N7O16P3S + Acetoacetyl coenzyme A in the mitochondria. Acetyl-CoA C-acetyltransferase (EC 2.3.1.9), encoded by AN10520.3 or AN10512.3.
- 2 Acetyl-CoA_C23H38N7O17P3S <=> Coenzyme A_C21H36N7O16P3S + Acetoacetyl coenzyme A in the mitochondria. Acetyl-CoA C-acetyltransferase (EC 2.3.1.9), encoded by AN5698.3.
- N-Acetyl-L-glutamate_C7H11NO5 + ATP_C10H16N5O13P3 => N-Acetyl-L-glutamate 5-phosphate + ADP_C10H15N5O10P2 in the mitochondria. Acetylglutamate kinase (EC 2.7.2.8), encoded by AN8770.3.
- N-Acetyl-L-glutamate 5-phosphate + NADPH_C21H30N7O17P3 => Orthophosphate_H3O4P + N-Acetyl-L-glutamate 5-semialdehyde_C7H11NO4 + NADP(+)_C21H28N7O17P3 in the mitochondria. N-Acetyl-gamma-glutamyl-phosphate reductase and acetylglutamate kinase (EC 1.2.1.38), encoded by AN8770.3.
- NADP(+)_C21H28N7O17P3 + Isocitrate_C6H8O7 => NADPH_C21H30N7O17P3 + CO2_CO2 + 2-Oxoglutarate_C5H6O5 in the mitochondria. Isocitrate dehydrogenase (NADP+) (EC 1.1.1.42), encoded by AN2999.3.
- Pyruvate_C3H4O3 + CO2_CO2 + ATP_C10H16N5O13P3 => Orthophosphate_H3O4P + Oxaloacetate_C4H4O5 + ADP_C10H15N5O10P2 in the mitochondria. Pyruvate carboxylase (EC 6.4.1.1), encoded by AN10656.3 or AN10665.3.
- NAD(+)_C21H27N7O14P2 + (S)-Malate_C4H6O5 <=> Oxaloacetate_C4H4O5 + NADH_C21H29N7O14P2 in the mitochondria. Malate dehydrogenase (EC 1.1.1.37), encoded by AN6717.3.
- NAD(+)_C21H27N7O14P2 + (S)-Malate_C4H6O5 <=> Oxaloacetate_C4H4O5 + NADH_C21H29N7O14P2 in the mitochondria. Malate dehydrogenase (EC 1.1.1.37), encoded by AN6499.3.
- NAD(+)_C21H27N7O14P2 + (S)-Malate_C4H6O5 <=> Oxaloacetate_C4H4O5 + NADH_C21H29N7O14P2 in the mitochondria. Malate dehydrogenase (EC 1.1.1.37), encoded by AN5031.3.
- NAD(+)_C21H27N7O14P2 + Ethanol_C2H6O <=> NADH_C21H29N7O14P2 + Acetaldehyde_C2H4O in the mitochondria. Alcohol dehydrogenase (EC 1.1.1.1), encoded by AN3741.3.
- NAD(+)_C21H27N7O14P2 + Ethanol_C2H6O <=> NADH_C21H29N7O14P2 + Acetaldehyde_C2H4O in the mitochondria. Alcohol dehydrogenase (EC 1.1.1.1), encoded by AN2286.3.
- NAD(+)_C21H27N7O14P2 + Ethanol_C2H6O <=> NADH_C21H29N7O14P2 + Acetaldehyde_C2H4O in the mitochondria. Alcohol dehydrogenase (EC 1.1.1.1), encoded by AN8979.3.
- NAD(+)_C21H27N7O14P2 + Ethanol_C2H6O <=> NADH_C21H29N7O14P2 + Acetaldehyde_C2H4O in the mitochondria. Alcohol dehydrogenase (EC 1.1.1.1), encoded by AN7632.3.
- NAD(+)_C21H27N7O14P2 + H2O_H2O + Acetaldehyde_C2H4O => NADH_C21H29N7O14P2 + H+ + Acetate_C2H4O2 in the mitochondria. Aldehyde dehydrogenase (NAD+) (EC 1.2.1.3), encoded by AN0554.3.
- NAD(+)_C21H27N7O14P2 + Homoisocitrate_C7H10O7 <=> Oxaloglutarate_C7H8O7 + NADH_C21H29N7O14P2 + CO2_CO2 in the mitochondria. Homoisocitrate dehydrogenase (EC 1.1.1.155), encoded by AN5206.3.
- Pyruvate_C3H4O3 + CO2_CO2 + ATP_C10H16N5O13P3 => Orthophosphate_H3O4P + Oxaloacetate_C4H4O5 + ADP_C10H15N5O10P2 in the mitochondria. Pyruvate carboxylase (EC 6.4.1.1), encoded by AN4690.3.
- Oxaloacetate_C4H4O5 => Pyruvate_C3H4O3 + CO2_CO2 in the mitochondria. Malate dehydrogenase (oxaloacetate-decarboxylating) (NAD-malic enzyme) (EC 1.1.1.38), encoded by AN6933.3.
- Lipoamide_C8H15NOS2 + Glycine_C2H5NO2 <=> S-Aminomethyldihydrolipoylprotein_C9H19N2OS2R + CO2_CO2 in the mitochondria. Glycine dehydrogenase (EC 1.4.4.2), encoded by AN10903.3 or AN10901.3.
- Oxaloglutarate_C7H8O7 <=> CO2_CO2 + 2-Oxoadipate_C6H8O5 in the mitochondria. Non enzymatic reaction, no gene assigned.
- Pyruvate_C3H4O3 + Lipoamide_C8H15NOS2 => CO2_CO2 + S-Acetyldihydrolipoamide_C10H19NO2S2 in the mitochondria. Pyruvate dehydrogenase (lipoamide) (EC 1.2.4.1), encoded by AN5162.3 and AN9403.3.
- Pyruvate_C3H4O3 + 2-Oxobutanoate_C4H6O3 => CO2_CO2 + 2-Aceto-2-hydroxy butyrate in the mitochondria. Acetolactate synthase (EC 4.1.3.18), encoded by AN4956.3 and AN4430.3.
- NADPH_C21H30N7O17P3 + 2-Aceto-2-hydroxy butyrate => NADP(+)_C21H28N7O17P3 + (R)-2,3-dihydroxy-3-methylbutanoate_C5H10O4 in the mitochondria. Ketol-acid reductoisomerase (EC 1.1.1.86), encoded by AN2526.3.
- (R)-2,3-dihydroxy-3-methylbutanoate_C5H10O4 => 3-Methyl-2-oxobutanoate_C5H8O3 in the mitochondria. Dihydroxy acid dehydratase (EC 4.2.1.9), encoded by AN6346.3.
- NADP(+)_C21H28N7O17P3 + 5,10-Methylenetetrahydrofolate_C20H23N7O6 <=> NADPH_C21H30N7O17P3 + 5,10-Methenyltetrahydrofolate_C20H21N7O6 + H+ in the mitochondria. Methylenetetrahydrofolate dehydrogenase (NADP+) (EC 1.5.1.5), encoded by AN1524.3.
- NADP(+)_C21H28N7O17P3 + 5,10-Methylenetetrahydrofolate_C20H23N7O6 <=> NADPH_C21H30N7O17P3 + 5,10-Methenyltetrahydrofolate_C20H21N7O6 + H+ in the mitochondria. Methylenetetrahydrofolate dehydrogenase (NADP+) (EC 1.5.1.5), encoded by AN2998.3.
- 5,10-Methenyltetrahydrofolate_C20H21N7O6 + H2O_H2O <=> 10-Formyltetrahydrofolate_C20H23N7O7 in the mitochondria. Methenyltetrahydrofolate cyclohydrolase (EC 3.5.4.9), encoded by AN2998.3.
- NADPH_C21H30N7O17P3 + 5,10-Methylenetetrahydrofolate_C20H23N7O6 + H+ => NADP(+)_C21H28N7O17P3 + 5-Methyltetrahydrofolate_C20H25N7O6 in the mitochondria. Methylenetetrahydrofolate reductase (NADPH) (EC 1.5.1.20), encoded by AN5883.3.
- NADP(+)_C21H28N7O17P3 + H2O_H2O + Acetaldehyde_C2H4O => NADPH_C21H30N7O17P3 + H+ + Acetate_C2H4O2 in the mitochondria. Aldehyde dehydrogenase (NAD(P)+) (EC 1.2.1.5), encoded by AN0554.3.
- NADPH_C21H30N7O17P3 + 5,10-Methylenetetrahydrofolate_C20H23N7O6 + H+ => NADP(+)_C21H28N7O17P3 + 5-Methyltetrahydrofolate_C20H25N7O6 in the mitochondria. Methylenetetrahydrofolate reductase (NADPH) (EC 1.5.1.20), encoded by AN8215.3.
- NADP(+)_C21H28N7O17P3 + H2O_H2O + Acetaldehyde_C2H4O => NADPH_C21H30N7O17P3 + H+ + Acetate_C2H4O2 in the mitochondria. Aldehyde dehydrogenase (NAD(P)+) (EC 1.2.1.5), encoded by AN1689.3.